AAA278O22 (joshamilton/Hamilton_acI_2017), a genome-scale metabolic model of an organism or community that the file does not name: subsystems with one or two reactions
The model file names no subsystems; reactions are grouped by the subsystem or pathway that their identifiers have in BiGG, VMH, KEGG or MetaCyc, so a group may be only a fragment of its pathway.

1. Butanoyl-CoA:(acceptor) 2,3-oxidoreductase, EC 1.3.1.44, 1.3.8.1
   Crotonyl-CoA => Butyryl-CoA  (cytosol)
   Genes: AAA278O22_CDS_1732
Subsystem: Lysine degradation

1. ATP:lipoate adenylyltransferase, EC 2.7.7.63
   ATP + Lipoate <=> Lipoyl-AMP  (cytosol)
   Genes: AAA278O22_CDS_1386
Subsystem: Lipoic acid metabolism

1. L-Phenylalanine:2-oxoglutarate aminotransferase, EC 2.6.1.1, 2.6.1.5, 2.6.1.57
   L-Phenylalanine <=> Phenylpyruvate  (cytosol)
   Genes: AAA278O22_CDS_2304 and unknown gene
2. Phenylpyruvate:oxygen oxidoreductase (hydroxylating,decarboxylating), EC 1.13.11.27
   Phenylpyruvate => 2-Hydroxyphenylacetate  (cytosol)
   Genes: AAA278O22_CDS_1231
Subsystem: Phenylalanine metabolism

1. D-Glucose-6-phosphate:NADP+ 1-oxoreductase, EC 1.1.1.363, 1.1.1.49
   D-glucose-6-phosphate <=> 6-phospho-D-glucono-1-5-lactone  (cytosol)
   Genes: AAA278O22_CDS_1193
Subsystem: pentose phosphate pathway (oxidative branch) I

1. ATP:D-fructose-6-phosphate 1-phosphotransferase, EC 2.7.1.11
   D-fructose-6-phosphate <=> D-fructose-1,6-bisphosphate  (cytosol)
   Genes: AAA278O22_CDS_2160
2. D-Fructose-1,6-bisphosphate D-glyceraldehyde-3-phosphate-lyase, EC 4.1.2.13
   D-fructose-1,6-bisphosphate <=> Glycerone-phosphate + Glyceraldehyde3-phosphate  (cytosol)
   Genes: AAA278O22_CDS_1384 or AAA278O22_CDS_1439
Subsystem: Methane metabolism

1. GTP 7,8-8,9-dihydrolase, EC 3.5.4.16
   GTP => Formate + 7,8-Dihydroneopterin 3'-triphosphate  (cytosol)
   Genes: AAA278O22_CDS_2279
Subsystem: superpathway of chorismate metabolism

1. L-Alanine racemase, EC 5.1.1.1
   L-Alanine <=> D-Alanine  (cytosol)
   Genes: AAA278O22_CDS_1870
2. D-AlanineD-Alanine ligase (ADP-forming), EC 6.3.2.4
   2 D-Alanine => Ala-Ala  (cytosol)
   Genes: AAA278O22_CDS_1489
Subsystem: D-Alanine metabolism

1. Pantoate beta alanine ligase AMP forming, EC 6.3.2.1
   beta-Alanine + Pantoate => PAN  (cytosol)
   Genes: AAA278O22_CDS_2275
Subsystem: beta-Alanine metabolism

1. GGTT, EC 2.5.1.81
   Isopentenyldiphosphate + Geranylgeranyl diphosphate => pendp  (cytosol)
   Genes: AAA278O22_CDS_1946
Subsystem: ophiobolin F biosynthesis

1. membrane alanyl aminopeptidase, EC 3.4.11.1, 3.4.11.2, 3.4.11.23
   Cys-Gly <=> Glycine + L-Cysteine  (cytosol)
   Genes: AAA278O22_CDS_1582 or AAA278O22_CDS_1884 or AAA278O22_CDS_2080
Subsystem: Glutathione metabolism

1. 4-Hydroxy-2-oxoglutarate glyoxylate-lyase, EC 4.1.3.16, 4.1.3.42
   4-Hydroxy-2-oxoglutarate <=> Pyruvate + Glyoxalate  (cytosol)
   Genes: AAA278O22_CDS_1373 and AAA278O22_CDS_1373
Subsystem: Glyoxylate and dicarboxylate metabolism

1. UDP-N-acetylmuramoyl-L-alanyl-D-glutamate:meso-2,6-, EC 6.3.2.13
   meso-2,6-Diaminopimelate + UDP-N-acetylmuramoyl-L-alanyl-D-glutamate => UDP-N-acetylmuramoyl-L-alanyl-D-gamma-glutamyl-meso-2-6-diaminopimelate  (cytosol)
   Genes: AAA278O22_CDS_2192
2. meso-2,6-Diaminoheptanedioate carboxy-lyase, EC 4.1.1.20
   meso-2,6-Diaminopimelate => L-Lysine  (cytosol)
   Genes: AAA278O22_CDS_1287
Subsystem: Lysine biosynthesis

1. L-Arabinonate hydro-lyase, EC 4.2.1.25
   L-Arabinonate => 2-Dehydro-3-deoxy-L-pentonate  (cytosol)
   Genes: AAA278O22_CDS_1360
Subsystem: Ascorbate and aldarate metabolism

1. ATP:Sedoheptulose 7-phosphate 1-phosphotransferase, EC 2.7.1.11
   Sedoheptulose7-phosphate <=> Sedoheptulose 1,7-bisphosphate  (cytosol)
   Genes: AAA278O22_CDS_2160
Subsystem: sedoheptulose bisphosphate bypass

1. (S)-3-Hydroxybutanoyl-CoA hydro-lyase, EC 4.2.1.-, 4.2.1.17, 4.2.1.55
   (S)-3-Hydroxybutyryl-CoA <=> Crotonyl-CoA  (cytosol)
   Genes: AAA278O22_CDS_2317
Subsystem: Fatty Acid Degradation

1. 5-Oxopent-3-ene-1,2,5-tricarboxylate carboxy-lyase, EC 4.1.1.68
   5-Carboxy-2-oxohept-3-enedioate => 2-Hydroxyhepta-2,4-dienedioate  (cytosol)
   Genes: AAA278O22_CDS_1791
2. rxn02885, EC 5.3.2.M1, 5.3.3.-
   2-Hydroxyhepta-2,4-dienedioate => 2-Oxohept-3-enedioate  (cytosol)
   Genes: AAA278O22_CDS_1791
Subsystem: Tyrosine metabolism

1. Sedoheptulose 1,7-bisphosphate D-glyceraldehyde-3-phosphate-lyase, EC 4.1.2.-, 4.1.2.13
   Sedoheptulose 1,7-bisphosphate <=> Glycerone-phosphate + D-Erythrose4-phosphate  (cytosol)
   Genes: AAA278O22_CDS_1384 or AAA278O22_CDS_1439
Subsystem: Carbon fixation in photosynthetic organisms

1. dihydoorotic acid dehydrogenase (quinone8), EC 1.3.3.1, 1.3.5.2
   S-Dihydroorotate => Orotate  (cytosol)
   Genes: AAA278O22_CDS_2051 and AAA278O22_CDS_2050
Subsystem: superpathway of histidine, purine, and pyrimidine biosynthesis

1. ATP:thiamin-phosphate phosphotransferase, EC 2.7.4.16
   Thiamine phosphate <=> TPP  (cytosol)
   Genes: AAA278O22_CDS_1491
Subsystem: Thiamine metabolism

1. 3-Hydroxy-L-kynurenine hydrolase, EC 3.7.1.3
   3-Hydroxy-L-kynurenine => L-Alanine + 3-Hydroxyanthranilate  (cytosol)
   Genes: AAA278O22_CDS_1408
2. L-tryptophan:oxygen 2,3-oxidoreductase (decyclizing), EC 1.13.11.11, 1.13.11.52
   L-Tryptophan => N-Formylkynurenine  (cytosol)
   Genes: AAA278O22_CDS_1407
Subsystem: Tryptophan metabolism

1. sedoheptulose 7-phosphate isomerase, EC 5.3.1.28
   Sedoheptulose7-phosphate <=> D-Glycero-D-manno-heptose7-phosphate  (cytosol)
   Genes: AAA278O22_CDS_486
Subsystem: Lipopolysaccharide biosynthesis

1. succinate dehydrogenase (irreversible), EC 1.3.5.1, 1.3.99.1
   Succinate <=> Fumarate  (cytosol)
   Genes: (AAA278O22_CDS_1351 and AAA278O22_CDS_1352) or AAA278O22_CDS_1352
Subsystem: aerobic respiration I (cytochrome c)

1. UDP-N-acetylglucosamine:undecaprenylphosphate N-acetylglucosamine -1-phosphate transferase, EC 2.7.8.33
   UDP-N-acetylglucosamine + Undecaprenylphosphate <=> UMP + Undecaprenyl diphospho N-acetyl-glucosamine  (cytosol)
   Genes: AAA278O22_CDS_1454 or AAA278O22_CDS_1277
Subsystem: enterobacterial common antigen biosynthesis

1. Succinate:(acceptor) oxidoreductase, EC 1.3.99.1
   Fumarate => Succinate  (cytosol)
   Genes: AAA278O22_CDS_1351 and unknown gene and AAA278O22_CDS_1352
Subsystem: Carbon fixation pathways in prokaryotes

1. Acetoin dehydrogenase, EC 2.3.1.190
   ACTN <=> Acetaldehyde  (cytosol)
   Genes: unknown gene and AAA278O22_CDS_1502 and AAA278O22_CDS_1380 and AAA278O22_CDS_1379
Subsystem: acetoin degradation